1496.2547.PATRIC.KEGGprot.bhi (csbl/cdifficile_diet_interactions): Glyoxylate and dicarboxylate metabolism
Organism: an organism or community that the file does not name
9 reactions and 18 genes.
The model file names no subsystems; reactions are grouped by the subsystem or pathway that their identifiers have in BiGG, VMH, KEGG or MetaCyc, so a group may be only a fragment of its pathway.
Gene identifiers with a prefix, such as bbar:RHAL1_03023, appear to be sequence matches in KEGG and can belong to other species.

- Oxalate + H+ => Formate + CO2 in the cytosol. Oxalate Decarboxylase (EC 4.1.1.2), encoded by bbar:RHAL1_03023.
- NAD + Formate => NADH + CO2 in the cytosol. Nad+ Oxidoreductase (EC 1.17.1.9, 1.2.1.2), encoded by tos:Theos_1375 or chv:CHELV3228_0140 or colw:A3Q33_18170 or laqu:R2C4_16760 or soh:D1869_01445.
- Glycine + Tetrahydrofolate + NAD <=> 5-10-Methylenetetrahydrofolate + NADH + CO2 + NH3 in the cytosol. Aminomethyltransferase (EC 1.4.4.2, 1.8.1.4, 2.1.2.10), encoded by cdc:CD196_0669 or cdf:CD630_07290 or cdc:CD196_0040 or cdc:CD196_1580 or cdc:CD196_1581.
- 2-Phosphoglycolate + H2O => Phosphate + Glycolate in the cytosol. Phosphoglycolate Phosphatase, Glyoxysomal (EC 3.1.3.18), encoded by cdc:CD196_2412 or cdc:CD196_3397.
- O2 + Glycolate => H2O2 + Glyoxalate in the cytosol. (S)-2-Hydroxy-Acid Oxidase (EC 1.1.3.15), encoded by cdf:CD630_11730 or bts:Btus_1991.
- 4-Hydroxy-2-oxoglutarate <=> Pyruvate + Glyoxalate in the cytosol. 2-Keto-4-Hydroxyglutaric Aldolase (EC 4.1.3.16, 4.1.3.42), encoded by cdc:CD196_3441.
- 2 H2O2 => 2 H2O + O2 in the cytosol. CAT (EC 1.11.1.21, 1.11.1.6), encoded by rsa:RSal33209_0845.
- NADP + Glycerate <=> Tartronate semialdehyde + NADPH + H+ in the cytosol. (R)-Glycerate:NADP+ oxidoreductase (EC 1.1.1.60), encoded by cdc:CD196_2655.
- NAD + Glycerate <=> NADH + H+ + Tartronate semialdehyde in the cytosol. 2-Hydroxy-3-Oxopropionate Reductase (EC 1.1.1.60), encoded by cdc:CD196_2655.